L-phenylalanine biosynthesis I in Edwardsiella tarda
Subsystem of Generated by homology with MetaCyc database (JunGeng/Microbiota-D3), a genome-scale metabolic model of Edwardsiella tarda. It holds 3 reactions and 5 genes.

1. chorismate mutase (CHORISMATEMUT-RXN), EC 5.4.99.5
   chorismate <-> prephenate  (system)
   Genes: WP_005281858.1 or WP_005281861.1

2. prephenate dehydratase (PREPHENATEDEHYDRAT-RXN), EC 4.2.1.51
   prephenate + H+ <-> CO2 + 3-phenyl-2-oxopropanoate + H2O  (system)
   Genes: WP_005281858.1

3. phenylalanine aminotransferase;phenylalanine transaminase;glutamate:phenylpyruvate aminotransferase;glutamate:phenylalanine aminotransferase;L-phenylalanine aminotransferase;L-phenylalanine:2-oxoglutarate aminotransferase;L-phenylalanine transaminase (RXN-10814), EC 2.6.1.1, 2.6.1.57, 2.6.1.27
   2-oxoglutarate + L-phenylalanine <-> L-glutamate + 3-phenyl-2-oxopropanoate  (system)
   Genes: K8O98_RS07895 or K8O98_RS02410 or WP_005296129.1

Genes: WP_005281858.1, WP_005281861.1, K8O98_RS07895, K8O98_RS02410, WP_005296129.1